EMBL GEMs Caulobacter crescentus NA1000: Membrane Lipid Metabolism
Organism: Caulobacter crescentus NA1000
56 reactions and 37 genes.
The model file names no subsystems; reactions are grouped by the subsystem or pathway that their identifiers have in BiGG, VMH, KEGG or MetaCyc, so a group may be only a fragment of its pathway.

1. Acyl-CoA dehydrogenase (butanoyl-CoA) (ACOAD1f), EC 1.3.99.3
   Butanoyl-CoA + FAD <-> Crotonoyl-CoA + FADH2  (cytosol)
   Genes: CCNA_00078 [YP_002515453_1] or CCNA_01412 [YP_002516785_1] or CCNA_01883 [YP_002517256_1] or CCNA_02129 [YP_002517502_1]

2. 3-hydroxyacyl-CoA dehydratase (3-hydroxybutanoyl-CoA) (ECOAH1), EC 4.2.1.55
   (S)-3-Hydroxybutanoyl-CoA <-> Crotonoyl-CoA + H2O  (cytosol)
   Genes: CCNA_00006 [YP_002515381_1] or CCNA_00358 [YP_002515733_1] or CCNA_00996 [YP_002516369_1] or CCNA_01794 [YP_002517167_2] or CCNA_01890 [YP_002517263_1] or CCNA_01891 [YP_002517264_1] or CCNA_02658 [YP_002518031_1] or fadJ [YP_002518665_1]

3. Acyl-CoA dehydrogenase (hexanoyl-CoA) (ACOAD2f), EC 1.3.99.3
   FAD + Hexanoyl-CoA (n-C6:0CoA) <-> FADH2 + Trans-Hex-2-enoyl-CoA  (cytosol)
   Genes: CCNA_00078 [YP_002515453_1] or CCNA_01412 [YP_002516785_1] or CCNA_01883 [YP_002517256_1] or CCNA_02129 [YP_002517502_1]

4. 3-hydroxyacyl-CoA dehydratase (3-hydroxyhexanoyl-CoA) (ECOAH2), EC 4.2.1.74
   (S)-3-Hydroxyhexanoyl-CoA <-> H2O + Trans-Hex-2-enoyl-CoA  (cytosol)
   Genes: CCNA_00006 [YP_002515381_1] or CCNA_00358 [YP_002515733_1] or CCNA_00996 [YP_002516369_1] or CCNA_01794 [YP_002517167_2] or CCNA_01890 [YP_002517263_1] or CCNA_01891 [YP_002517264_1] or CCNA_02658 [YP_002518031_1] or fadJ [YP_002518665_1]

5. Acyl-CoA dehydrogenase (octanoyl-CoA) (ACOAD3f), EC 1.3.99.3
   FAD + Octanoyl-CoA (n-C8:0CoA) <-> FADH2 + Trans-Oct-2-enoyl-CoA  (cytosol)
   Genes: CCNA_00078 [YP_002515453_1] or CCNA_01412 [YP_002516785_1] or CCNA_01883 [YP_002517256_1] or CCNA_02129 [YP_002517502_1]

6. 3-hydroxyacyl-CoA dehydratase (3-hydroxyoctanoyl-CoA) (ECOAH3), EC 4.2.1.74
   (S)-3-Hydroxyoctanoyl-CoA <-> H2O + Trans-Oct-2-enoyl-CoA  (cytosol)
   Genes: CCNA_00006 [YP_002515381_1] or CCNA_00358 [YP_002515733_1] or CCNA_00996 [YP_002516369_1] or CCNA_01794 [YP_002517167_2] or CCNA_01890 [YP_002517263_1] or CCNA_01891 [YP_002517264_1] or CCNA_02658 [YP_002518031_1] or fadJ [YP_002518665_1]

7. Acyl-CoA dehydrogenase (dodecanoyl-CoA) (ACOAD5f), EC 1.3.99.3
   Dodecanoyl-CoA (n-C12:0CoA) + FAD -> Trans-Dodec-2-enoyl-CoA + FADH2  (cytosol)
   Genes: CCNA_00078 [YP_002515453_1] or CCNA_01412 [YP_002516785_1] or CCNA_01883 [YP_002517256_1] or CCNA_02129 [YP_002517502_1]

8. 3-hydroxyacyl-CoA dehydratase (3-hydroxydodecanoyl-CoA) (ECOAH5), EC 4.2.1.74
   (S)-3-Hydroxydodecanoyl-CoA <-> Trans-Dodec-2-enoyl-CoA + H2O  (cytosol)
   Genes: CCNA_00006 [YP_002515381_1] or CCNA_00358 [YP_002515733_1] or CCNA_00996 [YP_002516369_1] or CCNA_01794 [YP_002517167_2] or CCNA_01890 [YP_002517263_1] or CCNA_01891 [YP_002517264_1] or CCNA_02658 [YP_002518031_1] or fadJ [YP_002518665_1]

9. Acyl-CoA dehydrogenase (tetradecanoyl-CoA) (ACOAD6f), EC 1.3.99.3
   FAD + Tetradecanoyl-CoA (n-C14:0CoA) <-> FADH2 + Trans-Tetradec-2-enoyl-CoA  (cytosol)
   Genes: CCNA_00078 [YP_002515453_1] or CCNA_01412 [YP_002516785_1] or CCNA_01883 [YP_002517256_1] or CCNA_02129 [YP_002517502_1]

10. 3-cis-2-trans-enoyl-CoA isomerase (CTECOAI6), EC 5.3.3.8
   Tetradecenoyl-CoA (n-C14:1CoA) <-> Trans-Tetradec-2-enoyl-CoA  (cytosol)
   Genes: CCNA_00358 [YP_002515733_1] or CCNA_00439 [YP_002515814_1] or CCNA_00996 [YP_002516369_1] or CCNA_01794 [YP_002517167_2] or CCNA_01891 [YP_002517264_1] or CCNA_02658 [YP_002518031_1]

11. 3-hydroxyacyl-CoA dehydratase (3-hydroxytetradecanoyl-CoA) (ECOAH6), EC 4.2.1.74
   (S)-3-Hydroxytetradecanoyl-CoA <-> H2O + Trans-Tetradec-2-enoyl-CoA  (cytosol)
   Genes: CCNA_00006 [YP_002515381_1] or CCNA_00358 [YP_002515733_1] or CCNA_00996 [YP_002516369_1] or CCNA_01794 [YP_002517167_2] or CCNA_01890 [YP_002517263_1] or CCNA_01891 [YP_002517264_1] or CCNA_02658 [YP_002518031_1] or fadJ [YP_002518665_1]

12. Acyl-CoA dehydrogenase (octadecanoyl-CoA) (ACOAD8f)
   FAD + Stearoyl-CoA (n-C18:0CoA) <-> FADH2 + Trans-Octadec-2-enoyl-CoA  (cytosol)
   Genes: CCNA_00078 [YP_002515453_1] or CCNA_01412 [YP_002516785_1] or CCNA_01883 [YP_002517256_1] or CCNA_02129 [YP_002517502_1]

13. 3-cis-2-trans-enoyl-CoA isomerase (CTECOAI8), EC 5.3.3.8
   Octadecenoyl-CoA (n-C18:1CoA) <-> Trans-Octadec-2-enoyl-CoA  (cytosol)
   Genes: CCNA_00358 [YP_002515733_1] or CCNA_00439 [YP_002515814_1] or CCNA_00996 [YP_002516369_1] or CCNA_01794 [YP_002517167_2] or CCNA_01891 [YP_002517264_1] or CCNA_02658 [YP_002518031_1]

14. 3-hydroxyacyl-CoA dehydratase (3-hydroxyoctadecanoyl-CoA) (ECOAH8), EC 4.2.1.134
   (S)-3-Hydroxyoctadecanoyl-CoA <-> H2O + Trans-Octadec-2-enoyl-CoA  (cytosol)
   Genes: CCNA_00358 [YP_002515733_1] or CCNA_00996 [YP_002516369_1] or CCNA_01794 [YP_002517167_2] or CCNA_01890 [YP_002517263_1] or CCNA_01891 [YP_002517264_1] or CCNA_02658 [YP_002518031_1] or fadJ [YP_002518665_1]

15. 3-cis-2-trans-enoyl-CoA isomerase (CTECOAI7), EC 5.3.3.8
   Hexadecenoyl-CoA (n-C16:1CoA) <-> Trans-Hexadec-2-enoyl-CoA  (cytosol)
   Genes: CCNA_00358 [YP_002515733_1] or CCNA_00439 [YP_002515814_1] or CCNA_00996 [YP_002516369_1] or CCNA_01794 [YP_002517167_2] or CCNA_01891 [YP_002517264_1] or CCNA_02658 [YP_002518031_1]

16. Acyl-CoA dehydrogenase (hexadecanoyl-CoA) (ACOAD7f), EC 1.3.99.3
   FAD + Palmitoyl-CoA (n-C16:0CoA) <-> FADH2 + Trans-Hexadec-2-enoyl-CoA  (cytosol)
   Genes: CCNA_00078 [YP_002515453_1] or CCNA_01412 [YP_002516785_1] or CCNA_01883 [YP_002517256_1] or CCNA_02129 [YP_002517502_1]

17. 3-hydroxyacyl-CoA dehydratase (3-hydroxyhexadecanoyl-CoA) (ECOAH7), EC 4.2.1.74
   (S)-3-Hydroxyhexadecanoyl-CoA <-> H2O + Trans-Hexadec-2-enoyl-CoA  (cytosol)
   Genes: CCNA_00006 [YP_002515381_1] or CCNA_00358 [YP_002515733_1] or CCNA_00996 [YP_002516369_1] or CCNA_01794 [YP_002517167_2] or CCNA_01890 [YP_002517263_1] or CCNA_01891 [YP_002517264_1] or CCNA_02658 [YP_002518031_1] or fadJ [YP_002518665_1]

18. Acetyl-CoA C-acetyltransferase (ACACT1r), EC 2.3.1.9
   2 Acetyl-CoA <-> Acetoacetyl-CoA + CoA  (cytosol)
   Genes: CCNA_00075 [YP_002515450_1] or CCNA_00544 [YP_002515917_1] or CCNA_00820 [YP_002516193_1] or CCNA_01499 [YP_002516872_1] or CCNA_02045 [YP_002517418_1] or CCNA_02490 [YP_002517863_1] or CCNA_03575 [YP_002518948_1]

19. 3-hydroxyacyl-CoA dehydrogenase (acetoacetyl-CoA) (HACD1), EC 1.1.1.35
   Acetoacetyl-CoA + H+ + NADH <-> (S)-3-Hydroxybutanoyl-CoA + NAD+  (cytosol)
   Genes: CCNA_00752 [YP_002516125_1] or fadJ [YP_002518665_1]

20. 3-hydroxyacyl-CoA dehydrogenase (acetoacetyl-CoA) (HACD1i), EC 1.1.1.35
   (S)-3-Hydroxybutanoyl-CoA + NAD+ -> Acetoacetyl-CoA + H+ + NADH  (cytosol)
   Genes: CCNA_00123 [YP_002515498_1] or CCNA_00439 [YP_002515814_1] or CCNA_01890 [YP_002517263_1] or fadJ [YP_002518665_1]

21. 3-ketoacyl-CoA thiolase (KAT1), EC 2.3.1.9
   Acetoacetyl-CoA + CoA -> 2 Acetyl-CoA  (cytosol)
   Genes: CCNA_00820 [YP_002516193_1] or CCNA_00938 [YP_002516311_1]

22. Acetyl-CoA C-acyltransferase (butanoyl-CoA) (r) (ACACT2r), EC 2.3.1.9
   Acetyl-CoA + Butanoyl-CoA <-> 3-Oxohexanoyl-CoA + CoA  (cytosol)
   Genes: CCNA_00075 [YP_002515450_1] or CCNA_00544 [YP_002515917_1] or CCNA_00820 [YP_002516193_1]

23. 3-hydroxyacyl-CoA dehydrogenase (3-oxohexanoyl-CoA) (HACD2), EC 1.1.1.35
   3-Oxohexanoyl-CoA + H+ + NADH <-> (S)-3-Hydroxyhexanoyl-CoA + NAD+  (cytosol)
   Genes: CCNA_00752 [YP_002516125_1] or fadJ [YP_002518665_1]

24. 3-hydroxyacyl-CoA dehydrogenase (3-oxohexanoyl-CoA) (HACD2i), EC 1.1.1.35
   (S)-3-Hydroxyhexanoyl-CoA + NAD+ -> 3-Oxohexanoyl-CoA + H+ + NADH  (cytosol)
   Genes: CCNA_00123 [YP_002515498_1] or CCNA_00439 [YP_002515814_1] or CCNA_01890 [YP_002517263_1] or fadJ [YP_002518665_1]

25. Acetyl-CoA C-acyltransferase (hexanoyl-CoA) (r) (ACACT3r), EC 2.3.1.9
   Acetyl-CoA + Hexanoyl-CoA (n-C6:0CoA) <-> 3-Oxooctanoyl-CoA + CoA  (cytosol)
   Genes: CCNA_00075 [YP_002515450_1] or CCNA_00820 [YP_002516193_1]

26. 3-hydroxyacyl-CoA dehydrogenase (3-oxooctanoyl-CoA) (HACD3), EC 1.1.1.35
   3-Oxooctanoyl-CoA + H+ + NADH <-> (S)-3-Hydroxyoctanoyl-CoA + NAD+  (cytosol)
   Genes: CCNA_00752 [YP_002516125_1] or fadJ [YP_002518665_1]

27. 3-hydroxyacyl-CoA dehydrogenase (3-oxooctanoyl-CoA) (HACD3i), EC 1.1.1.35
   (S)-3-Hydroxyoctanoyl-CoA + NAD+ -> 3-Oxooctanoyl-CoA + H+ + NADH  (cytosol)
   Genes: CCNA_00123 [YP_002515498_1] or CCNA_00439 [YP_002515814_1] or CCNA_01890 [YP_002517263_1] or fadJ [YP_002518665_1]

28. Acetyl-CoA C-acyltransferase (octanoyl-CoA) (r) (ACACT4r), EC 2.3.1.9
   Acetyl-CoA + Octanoyl-CoA (n-C8:0CoA) <-> 3-Oxodecanoyl-CoA + CoA  (cytosol)
   Genes: CCNA_00075 [YP_002515450_1] or CCNA_00820 [YP_002516193_1]

29. 3-hydroxyacyl-CoA dehydrogenase (3-oxodecanoyl-CoA) (HACD4), EC 1.1.1.35
   3-Oxodecanoyl-CoA + H+ + NADH <-> (S)-3-Hydroxydecanoyl-CoA + NAD+  (cytosol)
   Genes: CCNA_00752 [YP_002516125_1] or fadJ [YP_002518665_1]

30. 3-hydroxyacyl-CoA dehydratase (3-hydroxydecanoyl-CoA) (ECOAH4), EC 4.2.1.74
   (S)-3-Hydroxydecanoyl-CoA <-> Trans-Dec-2-enoyl-CoA + H2O  (cytosol)
   Genes: CCNA_00006 [YP_002515381_1] or CCNA_00358 [YP_002515733_1] or CCNA_00996 [YP_002516369_1] or CCNA_01794 [YP_002517167_2] or CCNA_01890 [YP_002517263_1] or CCNA_01891 [YP_002517264_1] or CCNA_02658 [YP_002518031_1] or fadJ [YP_002518665_1]

31. Acyl-CoA dehydrogenase (decanoyl-CoA) (ACOAD4f), EC 1.3.99.3
   Decanoyl-CoA (n-C10:0CoA) + FAD <-> Trans-Dec-2-enoyl-CoA + FADH2  (cytosol)
   Genes: CCNA_00078 [YP_002515453_1] or CCNA_01412 [YP_002516785_1] or CCNA_01883 [YP_002517256_1] or CCNA_02129 [YP_002517502_1]

32. 3-hydroxyacyl-CoA dehydrogenase (3-oxodecanoyl-CoA) (HACD4i), EC 1.1.1.35
   (S)-3-Hydroxydecanoyl-CoA + NAD+ -> 3-Oxodecanoyl-CoA + H+ + NADH  (cytosol)
   Genes: CCNA_00123 [YP_002515498_1] or CCNA_00439 [YP_002515814_1] or CCNA_01890 [YP_002517263_1] or fadJ [YP_002518665_1]

33. Acetyl-CoA C-acyltransferase (dodecanoyl-CoA) (r) (ACACT6r), EC 2.3.1.9
   Acetyl-CoA + Dodecanoyl-CoA (n-C12:0CoA) <-> 3-Oxotetradecanoyl-CoA + CoA  (cytosol)
   Genes: CCNA_00075 [YP_002515450_1] or CCNA_00820 [YP_002516193_1]

34. 3-hydroxyacyl-CoA dehydrogenase (3-oxotetradecanoyl-CoA) (HACD6), EC 1.1.1.35
   3-Oxotetradecanoyl-CoA + H+ + NADH <-> (S)-3-Hydroxytetradecanoyl-CoA + NAD+  (cytosol)
   Genes: CCNA_00752 [YP_002516125_1] or fadJ [YP_002518665_1]

35. 3-hydroxyacyl-CoA dehydrogenase (3-oxotetradecanoyl-CoA) (HACD6i), EC 1.1.1.35
   (S)-3-Hydroxytetradecanoyl-CoA + NAD+ -> 3-Oxotetradecanoyl-CoA + H+ + NADH  (cytosol)
   Genes: CCNA_00123 [YP_002515498_1] or CCNA_00439 [YP_002515814_1] or CCNA_01890 [YP_002517263_1] or fadJ [YP_002518665_1]

36. Acetyl-CoA C-acyltransferase (tetradecanoyl-CoA) (r) (ACACT7r), EC 2.3.1.9
   Acetyl-CoA + Tetradecanoyl-CoA (n-C14:0CoA) <-> 3-Oxohexadecanoyl-CoA + CoA  (cytosol)
   Genes: CCNA_00075 [YP_002515450_1] or CCNA_00820 [YP_002516193_1]

37. 3-hydroxyacyl-CoA dehydrogenase (3-oxohexadecanoyl-CoA) (HACD7), EC 1.1.1.35
   3-Oxohexadecanoyl-CoA + H+ + NADH <-> (S)-3-Hydroxyhexadecanoyl-CoA + NAD+  (cytosol)
   Genes: CCNA_00752 [YP_002516125_1] or fadJ [YP_002518665_1]

38. 3-hydroxyacyl-CoA dehydrogenase (3-oxohexadecanoyl-CoA) (HACD7i), EC 1.1.1.35
   (S)-3-Hydroxyhexadecanoyl-CoA + NAD+ -> 3-Oxohexadecanoyl-CoA + H+ + NADH  (cytosol)
   Genes: CCNA_00123 [YP_002515498_1] or CCNA_00439 [YP_002515814_1] or CCNA_01890 [YP_002517263_1] or fadJ [YP_002518665_1]

39. Acetyl-CoA acyltransferase (hexadecanoyl-CoA), (r) (ACACT8r)
   3-Oxooctadecanoyl-CoA + CoA <-> Acetyl-CoA + Palmitoyl-CoA (n-C16:0CoA)  (cytosol)
   Genes: CCNA_00075 [YP_002515450_1] or CCNA_00820 [YP_002516193_1]

40. Acetyl-CoA carboxylase (ACCOAC), EC 6.4.1.2
   Acetyl-CoA + ATP + Bicarbonate -> ADP + H+ + Malonyl-CoA + Phosphate  (cytosol)
   Genes: CCNA_01960 [YP_002517333_1] and CCNA_01961 [YP_002517334_1] and CCNA_03090 [YP_002518463_1] and CCNA_03656 [YP_002519029_1]

41. Malonyl-CoA-ACP transacylase (MCOATA), EC 2.3.1.86
   Acyl carrier protein + Malonyl-CoA <-> CoA + Malonyl-[acyl-carrier protein]  (cytosol)
   Genes: CCNA_01746 [YP_002517119_1] or (CCNA_01746 [YP_002517119_1] and CCNA_01749 [YP_002517122_1])

42. Fatty acid biosynthesis (n-C12:0) (C120SN)
   Acetoacetyl-ACP + 14 H+ + 4 Malonyl-[acyl-carrier protein] + 10 NADPH -> 4 Acyl carrier protein + 4 CO2 + Dodecanoyl-ACP (n-C12:0ACP) + 5 H2O + 10 NADP+  (cytosol)
   Genes: (CCNA_01747 [YP_002517120_1] and CCNA_01750 [YP_002517123_1] and fabI [YP_002519206_2] and CCNA_03836 [YP_002519209_1]) or (CCNA_01747 [YP_002517120_1] and fabI [YP_002519206_2] and CCNA_03835 [YP_002519208_1] and CCNA_03836 [YP_002519209_1])

43. Acetyl-CoA ACP transacylase (ACOATA), EC 2.3.1.86
   Acyl carrier protein + Acetyl-CoA <-> Acetyl-ACP + CoA  (cytosol)
   Genes: CCNA_01432 [YP_002516805_1] or CCNA_01509 [YP_002516882_2] or CCNA_01750 [YP_002517123_1] or CCNA_03835 [YP_002519208_1] or (CCNA_01432 [YP_002516805_1] and CCNA_01749 [YP_002517122_1])

44. Beta-ketoacyl-ACP synthase (KAS14), EC 2.3.1.86
   Acetyl-ACP + H+ + Malonyl-[acyl-carrier protein] -> Acyl carrier protein + Acetoacetyl-ACP + CO2  (cytosol)
   Genes: CCNA_01432 [YP_002516805_1] or CCNA_01509 [YP_002516882_2] or CCNA_01750 [YP_002517123_1] or CCNA_03835 [YP_002519208_1]

45. Fatty acid biosynthesis (n-C14:0) (C140SN)
   Acetoacetyl-ACP + 17 H+ + 5 Malonyl-[acyl-carrier protein] + 12 NADPH -> 5 Acyl carrier protein + 5 CO2 + 6 H2O + Myristoyl-ACP (n-C14:0ACP) + 12 NADP+  (cytosol)
   Genes: (CCNA_01747 [YP_002517120_1] and CCNA_01750 [YP_002517123_1] and fabI [YP_002519206_2] and CCNA_03836 [YP_002519209_1]) or (CCNA_01747 [YP_002517120_1] and fabI [YP_002519206_2] and CCNA_03835 [YP_002519208_1] and CCNA_03836 [YP_002519209_1])

46. Fatty acid biosynthesis (n-C16:0) (C160SN)
   Acetoacetyl-ACP + 20 H+ + 6 Malonyl-[acyl-carrier protein] + 14 NADPH -> 6 Acyl carrier protein + 6 CO2 + 7 H2O + 14 NADP+ + Palmitoyl-ACP (n-C16:0ACP)  (cytosol)
   Genes: (CCNA_01747 [YP_002517120_1] and CCNA_01750 [YP_002517123_1] and fabI [YP_002519206_2] and CCNA_03836 [YP_002519209_1]) or (CCNA_01747 [YP_002517120_1] and fabI [YP_002519206_2] and CCNA_03835 [YP_002519208_1] and CCNA_03836 [YP_002519209_1])

47. 3-hydroxy-myristoyl-ACP synthesis (KAS16)
   Dodecanoyl-ACP (n-C12:0ACP) + 2 H+ + Malonyl-[acyl-carrier protein] + NADPH -> (R)-3-Hydroxytetradecanoyl-[acyl-carrier protein] + Acyl carrier protein + CO2 + NADP+  (cytosol)
   Genes: (CCNA_01747 [YP_002517120_1] and CCNA_01750 [YP_002517123_1]) or (CCNA_01747 [YP_002517120_1] and CCNA_03835 [YP_002519208_1])

48. Beta-ketoacyl-ACP synthase (2) (KAS15), EC 2.3.1.180
   Acetyl-CoA + H+ + Malonyl-[acyl-carrier protein] -> Acetoacetyl-ACP + CO2 + CoA  (cytosol)
   Genes: CCNA_01432 [YP_002516805_1] or CCNA_01509 [YP_002516882_2] or CCNA_01750 [YP_002517123_1]

49. Malonyl-ACP decarboxylase (MACPD), EC 4.1.1.87
   H+ + Malonyl-[acyl-carrier protein] -> Acetyl-ACP + CO2  (cytosol)
   Genes: CCNA_01432 [YP_002516805_1] or CCNA_01509 [YP_002516882_2] or CCNA_01750 [YP_002517123_1] or CCNA_03835 [YP_002519208_1]

50. Acetyl-CoA C-acyltransferase (decanoyl-CoA) (r) (ACACT5r), EC 2.3.1.9
   3-Oxododecanoyl-CoA + CoA -> Acetyl-CoA + Decanoyl-CoA (n-C10:0CoA)  (cytosol)
   Genes: CCNA_00075 [YP_002515450_1] or CCNA_00820 [YP_002516193_1]

51. CDP-Diacylglycerol pyrophostatase (Ecoli) (CDAPPA_EC)
   H2O + 0.02 CDPdiacylglycerol (E coli) -> CMP + 2 H+ + 0.02 Phosphatidate (E.coli)  (cytosol)

52. CDP-Diacylglycerol synthetase (Ecoli) (DASYN_EC)
   CTP + H+ + 0.02 Phosphatidate (E.coli) <-> Diphosphate + 0.02 CDPdiacylglycerol (E coli)  (cytosol)
   Genes: CCNA_01995 [YP_002517368_1]

53. 3-hydroxyacyl-CoA dehydrogenase (3-oxododecanoyl-CoA) (HACD5), EC 1.1.1.35
   3-Oxododecanoyl-CoA + H+ + NADH <-> (S)-3-Hydroxydodecanoyl-CoA + NAD+  (cytosol)
   Genes: CCNA_00752 [YP_002516125_1] or fadJ [YP_002518665_1]

54. 3-hydroxyacyl-CoA dehydrogenase (3-oxododecanoyl-CoA) (HACD5i), EC 1.1.1.35
   (S)-3-Hydroxydodecanoyl-CoA + NAD+ -> 3-Oxododecanoyl-CoA + H+ + NADH  (cytosol)
   Genes: CCNA_00123 [YP_002515498_1] or CCNA_00439 [YP_002515814_1] or CCNA_01890 [YP_002517263_1] or fadJ [YP_002518665_1]

55. 3-hydroxyacyl-CoA dehydrogenase (3-oxooctadecanoyl-CoA), peroxisomal (HACD8), EC 1.1.1.35
   3-Oxooctadecanoyl-CoA + H+ + NADH <-> (S)-3-Hydroxyoctadecanoyl-CoA + NAD+  (cytosol)
   Genes: CCNA_00752 [YP_002516125_1] or fadJ [YP_002518665_1]

56. 3-hydroxyacyl-CoA dehydrogenase (3-oxooctadecanoyl-CoA) (HACD8i), EC 1.1.1.35
   (S)-3-Hydroxyoctadecanoyl-CoA + NAD+ -> 3-Oxooctadecanoyl-CoA + H+ + NADH  (cytosol)
   Genes: CCNA_00439 [YP_002515814_1] or CCNA_01890 [YP_002517263_1] or fadJ [YP_002518665_1]

Genes: CCNA_00075, CCNA_00544, CCNA_00820, CCNA_01499, CCNA_02045, CCNA_02490, CCNA_03575, CCNA_01960, CCNA_01961, CCNA_03090, CCNA_03656, CCNA_00078, CCNA_01412, CCNA_01883, CCNA_02129, CCNA_01432, CCNA_01509, CCNA_01750, CCNA_03835, CCNA_01749, CCNA_01747, fabI, CCNA_03836, CCNA_00358, CCNA_00439, CCNA_00996, CCNA_01794, CCNA_01891, CCNA_02658, CCNA_01995, CCNA_00006, CCNA_01890, fadJ, CCNA_00752, CCNA_00123, CCNA_00938, CCNA_01746